Ascorbate and aldarate metabolism - Cupriavidus sp. KK10
KEGG pathway cuk00053
Organism: Cupriavidus sp. KK10 (Prokaryotes > Bacteria > Betaproteobacteria > Cupriavidus)
Projected from a reference pathway through KEGG orthologs, so not all of it need apply to this organism.
Class: Metabolism > Carbohydrate metabolism

## Reactions
UDP-glucose => UDP-glucuronate. UDP-glucose + H2O + 2 NAD+ <=> UDP-glucuronate + 2 NADH + 2 H+ (R00286, EC 1.1.1.22). Catalysed by UDPglucose 6-dehydrogenase: KB879_04295, KB879_12090.
L-Gulonate <=> L-Gulono-1,4-lactone. L-Gulono-1,4-lactone + H2O <=> L-Gulonate (R02933, EC 3.1.1.17). Catalysed by gluconolactonase: KB879_19705, KB879_11480.
L-Galactose => L-Galactono-1,4-lactone. L-Galactose + NAD+ <=> L-Galactono-1,4-lactone + NADH + H+ (R07675, EC 1.1.1.122). Catalysed by D-threo-aldose 1-dehydrogenase: KB879_16060.
D-Glucuronolactone <=> D-Glucarate. D-Glucuronolactone + NAD+ + 2 H2O <=> D-Glucarate + NADH + H+ (R02957, EC 1.2.1.3). Catalysed by aldehyde dehydrogenase (NAD+): KB879_21885, KB879_03980, KB879_35265, KB879_32280, KB879_32360.
D-Glucarate <=> 5-Dehydro-4-deoxy-D-glucarate. D-Glucarate <=> 5-Dehydro-4-deoxy-D-glucarate + H2O (R02752, EC 4.2.1.40). Catalysed by glucarate dehydratase: gudD (KB879_18335).
5-Dehydro-4-deoxy-D-glucarate <=> 2,5-Dioxopentanoate. 5-Dehydro-4-deoxy-D-glucarate <=> 2,5-Dioxopentanoate + H2O + CO2 (R02279, EC 4.2.1.41). Catalysed by 5-dehydro-4-deoxyglucarate dehydratase: kdgD (KB879_18360), kdgD (KB879_31715).
2,5-Dioxopentanoate <=> 2-Oxoglutarate. 2,5-Dioxopentanoate + NADP+ + H2O <=> 2-Oxoglutarate + NADPH + H+ (R00264, EC 1.2.1.26, 1.2.1.3). Catalysed by aldehyde dehydrogenase (NAD+): KB879_21885, KB879_03980, KB879_35265, KB879_32280, KB879_32360; 2,5-dioxopentanoate dehydrogenase: KB879_18355, KB879_18765, KB879_19480, KB879_31720.
D-Glucarate <=> 2-Dehydro-3-deoxy-D-glucarate. D-Glucarate <=> 2-Dehydro-3-deoxy-D-glucarate + H2O (R08056, EC 4.2.1.40). Catalysed by glucarate dehydratase: gudD.
L-Lyxonate => 2-Dehydro-3-deoxy-L-arabinonate. L-Lyxonate <=> 2-Dehydro-3-deoxy-L-arabinonate + H2O (R12761, EC 4.2.1.176). Catalysed by L-lyxonate dehydratase: KB879_18790.
2-Dehydro-3-deoxy-L-arabinonate <=> 2,5-Dioxopentanoate. 2-Dehydro-3-deoxy-L-arabinonate <=> 2,5-Dioxopentanoate + H2O (R02278, EC 4.2.1.43). Catalysed by 2-keto-3-deoxy-L-arabinonate dehydratase: KB879_18770.
D-Galacturonate => D-Galactaro-1,5-lactone. D-Galacturonate + NAD+ <=> D-Galactaro-1,5-lactone + NADH + H+ (R10841, EC 1.1.1.203). Catalysed by uronate dehydrogenase: KB879_11470.
L-Arabinonate <=> 2-Dehydro-3-deoxy-L-arabinonate. L-Arabinonate <=> 2-Dehydro-3-deoxy-L-arabinonate + H2O (R02522, EC 4.2.1.25). Catalysed by L-arabonate dehydrase: KB879_18810.
D-Galactarate <=> 5-Dehydro-4-deoxy-D-glucarate. D-Galactarate <=> 5-Dehydro-4-deoxy-D-glucarate + H2O (R05608, EC 4.2.1.42). Catalysed by galactarate dehydratase: garD (KB879_09625).
